One subsystem of AGORA2 Klebsiella pneumoniae UHKPC24, a genome-scale metabolic model of Klebsiella pneumoniae UHKPC24, version 2.01: 75 reactions and 70 genes.
Reactions are grouped by the subsystem they have in other AGORA2 strains.

- 2,3-cyclic UMP(1-) + Water → 3-UMP(2-) + proton in the cytoplasm. 2,3-Cyclic UMP 3-nucleotidohydrolase (EC 3.1.4.16), encoded by WP_002886704.1 or HK35_RS21815.
- 2,3-Cyclic CMP + Water → 3-cmp + proton in the cytoplasm. 2,3-Cyclic CMP 3-nucleotidohydrolase (EC 3.1.4.16), encoded by HK35_RS21815 or WP_002886704.1.
- 2,3-Cyclic AMP + Water → 3-AMP(2-) + proton in the cytoplasm. 2,3-Cyclic AMP 3-nucleotidohydrolase (EC 3.1.4.16), encoded by WP_002886704.1 or HK35_RS21815.
- 2,3-Cyclic GMP + Water → 3-GMP + proton in the cytoplasm. 2,3-Cyclic GMP 3-nucleotidohydrolase (EC 3.1.4.16), encoded by WP_002886704.1 or HK35_RS21815.
- AMP + ATP ⇌ 2 ADP in the cytoplasm. Adenylate Kinase (EC 2.7.4.3), encoded by WP_004151218.1 or HK35_RS19600 or WP_002892184.1.
- AMP + triphosphate(5-) ⇌ ADP + Diphosphate in the cytoplasm. adenylate kinase (Inorganic triphosphate) (EC 2.7.4.3), encoded by HK35_RS19600 or WP_004151218.1 or WP_002892184.1.
- ATP → 3,5-cyclic AMP(1-) + Diphosphate in the cytoplasm. Adenylate Cyclase (EC 4.6.1.1), encoded by WP_002883383.1 or HK35_RS16270 or HK35_RS07680 or HK35_RS07680 or HK35_RS16270 or WP_002883383.1.
- 3,5-cyclic AMP(1-) + Water → AMP + proton in the cytoplasm. 3, 5-Cyclic-Nucleotide Phosphodiesterase (EC 3.1.4.17, 3.1.4.53), encoded by HK35_RS25965 or HK35_RS16200.
- ADPribose + Water → AMP + 2 proton + alpha-D-Ribose 5-phosphate in the cytoplasm. ADPribose Diphosphatase (EC 3.6.1.13), encoded by WP_002922970.1 or HK35_RS16210.
- AMP + Water → Adenine + alpha-D-Ribose 5-phosphate in the cytoplasm. AMP nucleosidase (EC 3.2.2.4), encoded by HK35_RS21095 or WP_004148975.1.
- Adenine + Water + proton → Hypoxanthine + Ammonium in the cytoplasm. adenine deaminase (EC 3.5.4.2), encoded by HK35_RS00455 or WP_002912741.1.
- Adenosine + hydrogenphosphate ⇌ Adenine + alpha-D-Ribose 1-phosphate in the cytoplasm. Purine-Nucleoside Phosphorylase (Adenosine) (EC 2.4.2.1), encoded by HK35_RS12460 or WP_002887789.1.
- hydrogenphosphate + xanthosine ⇌ alpha-D-Ribose 1-phosphate + Xanthine in the cytoplasm. Purine-Nucleoside Phosphorylase (Xanthosine) (EC 2.4.2.-, 2.4.2.1), encoded by HK35_RS12460 or WP_002887789.1.
- P(1),P(4)-bis(5-adenosyl) tetraphosphate(4-) + Water → 2 ADP + 2 proton in the cytoplasm. Ap4A hydrolase (EC 3.6.1.41), encoded by HK35_RS12785.
- Water + adenosine 3,5-bismonophosphate(4-) → AMP + hydrogenphosphate in the cytoplasm. 3, 5-Bisphosphate Nucleotidase (EC 3.1.3.7, 3.1.3.97), encoded by HK35_RS21820.
- 3,5-Cyclic nucleotide + Water ⇌ Nucleoside 5-phosphate in the cytoplasm. 3,5-Cyclic-nucleotide 5-nucleotidohydrolase, encoded by HK35_RS25965 or HK35_RS16200.
- ATP + Cytidine → ADP + CMP + proton in the cytoplasm. ATPcytidine 5-Phosphotransferase (EC 2.7.1.213, 2.7.1.48), encoded by HK35_RS00635 or WP_002912442.1 or HK35_RS06380 or WP_004197968.1.
- Cytidine + GTP → CMP + GDP + proton in the cytoplasm. cytidine kinase (GTP) (EC 2.7.1.213, 2.7.1.48), encoded by HK35_RS00635 or WP_002912442.1 or HK35_RS06380 or WP_004197968.1.
- ATP + CMP ⇌ ADP + CDP in the cytoplasm. Cytidylate Kinase (CMP) (EC 2.7.4.14, 2.7.4.25), encoded by WP_002898160.1 or HK35_RS10770.
- ATP + CDP ⇌ ADP + CTP in the cytoplasm. Nucleoside-Diphosphate Kinase (ATP:CDP) (EC 2.7.4.6), encoded by HK35_RS22470 or WP_004144312.1.
- CTP + Water + proton → Ammonium + UTP in the cytoplasm. dCTP deaminase (EC 3.5.4.13), encoded by HK35_RS00640.
- ATP + Ammonium + UTP → ADP + CTP + 2 proton + hydrogenphosphate in the cytoplasm. CTP Synthase (NH3) (EC 6.3.4.2), encoded by HK35_RS06550 or HK35_RS11245 or HK35_RS16905 or WP_004144895.1.
- CTP + Reduced thioredoxin → dCTP + Water + Oxidized thioredoxin in the cytoplasm. ribonucleoside-triphosphate reductase (CTP) (EC 1.17.4.2), encoded by HK35_RS04805.
- dCTP + Water + proton → dUTP + Ammonium in the cytoplasm. dCTP deaminase (EC 3.5.4.13), encoded by HK35_RS00640.
- ATP + dUDP ⇌ ADP + dUTP in the cytoplasm. Nucleoside-Diphosphate Kinase (ATP:dUDP) (EC 2.7.4.6), encoded by HK35_RS22470 or WP_004144312.1.
- ATP + dCDP ⇌ ADP + dCTP in the cytoplasm. Nucleoside-Diphosphate Kinase (ATP:dCDP) (EC 2.7.4.6), encoded by HK35_RS22470 or WP_004144312.1.
- Cytidine + UTP → CMP + proton + UDP in the cytoplasm. UTPcytidine 5-phosphotransferase (EC 2.7.1.48), encoded by HK35_RS00635 or WP_002912442.1 or HK35_RS06380 or WP_004197968.1.
- ATP + UDP ⇌ ADP + UTP in the cytoplasm. Nucleoside-Diphosphate Kinase (ATP:UDP) (EC 2.7.4.6), encoded by HK35_RS22470 or WP_004144312.1.
- Reduced thioredoxin + UTP → dUTP + Water + Oxidized thioredoxin in the cytoplasm. ribonucleoside-triphosphate reductase (UTP) (EC 1.17.4.2), encoded by HK35_RS04805.
- CDP + Reduced thioredoxin → dCDP + Water + Oxidized thioredoxin in the cytoplasm. Ribonucleoside-Diphosphate Reductase (CDP) (EC 1.17.4.1), encoded by HK35_RS00015 or (HK35_RS07155 and HK35_RS07165 and HK35_RS07160) or HK35_RS00020.
- ATP + dCMP ⇌ ADP + dCDP in the cytoplasm. Cytidylate Kinase (dCMP) (EC 2.7.4.13, 2.7.4.14, 2.7.4.25), encoded by HK35_RS10770 or WP_002898160.1.
- ATP + dGMP ⇌ ADP + dGDP in the cytoplasm. Deoxyguanylate Kinase (dGMP:ATP) (EC 2.7.4.12, 2.7.4.13, 2.7.4.8), encoded by WP_002922664.1 or HK35_RS17385 or HK35_RS09965 or HK35_RS17385 or HK35_RS09965 or WP_002922664.1.
- ATP + dGDP ⇌ ADP + dGTP in the cytoplasm. Nucleoside-Diphosphate Kinase (ATP:dGDP) (EC 2.7.4.6), encoded by HK35_RS22470 or WP_004144312.1.
- ATP + Deoxyuridine → ADP + dUMP + proton in the cytoplasm. Deoxyuridine Kinase (ATP:Deoxyuridine) (EC 2.7.1.145, 2.7.1.21), encoded by HK35_RS04325 or WP_002910100.1 or WP_002915158.1.
- dUMP + 5,10-Methylenetetrahydrofolate → 7,8-Dihydrofolate + dTMP in the cytoplasm. Thymidylate Synthase (EC 2.1.1.45), no gene assigned.
- ATP + dTMP → ADP + dTDP in the cytoplasm. DTMP Kinase (EC 2.7.4.12, 2.7.4.13, 2.7.4.9), encoded by WP_002900674.1 or HK35_RS11625.
- ATP + dTDP ⇌ ADP + dTTP in the cytoplasm. Nucleoside-Diphosphate Kinase (ATP:dTDP) (EC 2.7.4.6), encoded by HK35_RS22470 or WP_004144312.1.
- ATP + dUMP ⇌ ADP + dUDP in the cytoplasm. ATP:dUMP Phosphotransferase (EC 3.2.1.18), encoded by WP_002922664.1 or HK35_RS17385 or HK35_RS09965.
- Deoxyuridine + hydrogenphosphate ⇌ 2-Deoxy-D-ribose 1-phosphate + uracil in the cytoplasm. Deoxyuridine Phosphorylase (EC 2.4.2.1, 2.4.2.2, 2.4.2.3, 2.4.2.4), encoded by HK35_RS12460 or WP_002887789.1.
- Guanosine 3-diphosphate 5-triphosphate + Water → proton + hydrogenphosphate + Guanosine 3,5-bis(diphosphate) in the cytoplasm. guanosine-5-triphosphate,3-diphosphate diphosphatase (EC 3.6.1.40), encoded by HK35_RS07555 or WP_002883220.1.
- Water + Guanosine 3,5-bis(diphosphate) → GDP + Diphosphate in the cytoplasm. guanosine-3,5-bis(diphosphate) 3-diphosphatase (EC 3.1.7.2), encoded by HK35_RS06540 or HK35_RS09975.
- Water + Inosine → Hypoxanthine + D-ribose in the cytoplasm. Inosine hydrolase (EC 3.2.2.8), encoded by HK35_RS08610 or HK35_RS12670.
- ATP + GDP ⇌ ADP + GTP in the cytoplasm. Nucleoside-Diphosphate Kinase (ATP:GDP) (EC 2.7.4.6), encoded by HK35_RS22470 or WP_004144312.1.
- ATP + dIDP ⇌ ADP + dITP(4-) in the cytoplasm. Nucleoside-Diphosphate Kinase (ATP:DIDP) (EC 2.7.4.6), encoded by WP_004144312.1.
- ATP + Nucleoside phosphate ⇌ ADP + Nucleoside diphosphate in the cytoplasm. ATP:nucleoside-phosphate phosphotransferase, encoded by WP_002922664.1 or HK35_RS17385 or HK35_RS09965.
- dAMP(2-) + Water → 2-deoxyadenosine + hydrogenphosphate in the cytoplasm. 5-Nucleotidase (dAMP) (EC 3.1.3.5, 3.1.3.89), encoded by HK35_RS24255 or HK35_RS19635.
- 2-deoxyadenosine + Water + proton → Deoxyinosine + Ammonium in the cytoplasm. Deoxyadenosine Deaminase (EC 3.5.4.4), encoded by WP_004151209.1 or HK35_RS08850.
- AMP + Water → Adenosine + hydrogenphosphate in the cytoplasm. 5-Nucleotidase (AMP) (EC 3.1.3.5), encoded by HK35_RS19635 or HK35_RS24255.
- Adenosine + ATP → ADP + AMP + proton in the cytoplasm. Adenosine Kinase (EC 2.7.1.20, 2.7.1.74), encoded by HK35_RS13095 or WP_002888649.1.
- dGMP + Water → Deoxyguanosine + hydrogenphosphate in the cytoplasm. 5-Nucleotidase (dGMP) (EC 3.1.3.5, 3.1.3.89), encoded by HK35_RS19635 or HK35_RS24255.
- 3,5-cyclic GMP(1-) + Water → GMP + proton in the cytoplasm. 3, 5-Cyclic-Nucleotide Phosphodiesterase (EC 3.1.4.17, 3.1.4.35), encoded by HK35_RS25965 or HK35_RS16200.
- ATP + GMP ⇌ ADP + GDP in the cytoplasm. Guanylate Kinase (GMP:ATP) (EC 2.7.4.8), encoded by HK35_RS17385 or HK35_RS09965 or WP_002922664.1 or WP_002922664.1 or HK35_RS09965 or HK35_RS17385.
- dATP + GMP ⇌ dADP + GDP in the cytoplasm. guanylate kinase (GMPdATP) (EC 2.7.4.8), encoded by HK35_RS09965 or HK35_RS17385 or WP_002922664.1.
- ATP + dADP ⇌ ADP + dATP in the cytoplasm. Nucleoside-Diphosphate Kinase (ATP:dADP) (EC 2.7.4.6), encoded by HK35_RS22470 or WP_004144312.1.
- ATP + dAMP(2-) ⇌ ADP + dADP in the cytoplasm. ATP:AMP Phosphotransferase Ec:2.7.4.11, encoded by WP_002892184.1 or WP_004151218.1 or HK35_RS19600.
- GMP + 2 proton + Nicotinamide adenine dinucleotide phosphate - reduced → IMP + Nicotinamide adenine dinucleotide phosphate + Ammonium in the cytoplasm. GMP Reductase (EC 1.7.1.7), encoded by HK35_RS13105.
- L-aspartate + GTP + IMP → N6-(1,2-Dicarboxyethyl)-AMP + GDP + 2 proton + hydrogenphosphate in the cytoplasm. Adenylosuccinate Synthase (EC 6.3.4.4), encoded by WP_002885665.1 or HK35_RS21665.
- Water + IMP + Nicotinamide adenine dinucleotide → proton + Nicotinamide adenine dinucleotide - reduced + Xanthosine 5-phosphate in the cytoplasm. IMP Dehydrogenase (EC 1.1.1.205), encoded by HK35_RS22525 or WP_004151980.1.
- Water + Xanthosine 5-phosphate → hydrogenphosphate + xanthosine in the cytoplasm. 5-Nucleotidase (XMP) (EC 3.1.3.5), encoded by HK35_RS19635 or HK35_RS24255.
- Water + xanthosine → D-ribose + Xanthine in the cytoplasm. Xanthosine hydrolase (EC 3.2.2.8), encoded by HK35_RS08610 or HK35_RS12670.
- Guanosine + Water + proton ⇌ Ammonium + xanthosine in the cytoplasm. Guanosine Aminohydrolase (EC 3.5.4.15), encoded by HK35_RS01360.
- GMP + Water → Guanosine + hydrogenphosphate in the cytoplasm. 5-Nucleotidase (GMP) (EC 3.1.3.5), encoded by HK35_RS24255 or HK35_RS19635.
- Guanosine + Water → Guanine + D-ribose in the cytoplasm. Guanosine ribohydrolase (EC 3.2.2.1), encoded by HK35_RS12670 or HK35_RS08610.
- ATP + Guanosine → ADP + GMP + proton in the cytoplasm. guanosine kinase (EC 2.7.1.73), encoded by HK35_RS19610.
- ADP + Reduced thioredoxin → dADP + Water + Oxidized thioredoxin in the cytoplasm. Ribonucleoside-Diphosphate Reductase (ADP) (EC 1.17.4.1), encoded by HK35_RS00015 or (HK35_RS07165 and HK35_RS07160 and HK35_RS07155) or HK35_RS00020.
- GDP + Reduced thioredoxin → dGDP + Water + Oxidized thioredoxin in the cytoplasm. Ribonucleoside-Diphosphate Reductase (GDP) (EC 1.17.4.1), encoded by HK35_RS00015 or (HK35_RS07155 and HK35_RS07165 and HK35_RS07160) or HK35_RS00020.
- Reduced thioredoxin + UDP → dUDP + Water + Oxidized thioredoxin in the cytoplasm. Ribonucleoside-Diphosphate Reductase (UDP) (EC 1.17.4.1), encoded by HK35_RS00015 or (HK35_RS07160 and HK35_RS07165 and HK35_RS07155) or HK35_RS00020.
- ATP + Reduced thioredoxin → dATP + Water + Oxidized thioredoxin in the cytoplasm. ribonucleoside-triphosphate reductase (ATP) (EC 1.17.4.2), encoded by HK35_RS04805.
- GTP + Reduced thioredoxin → dGTP + Water + Oxidized thioredoxin in the cytoplasm. ribonucleoside-triphosphate reductase (GTP) (EC 1.17.4.2), encoded by HK35_RS04805.
- ATP + proton + sulfate → 5-adenylyl sulfate(2-) + Diphosphate in the cytoplasm. Sulfate Adenylyltransferase (EC 2.7.7.4), encoded by WP_002915160.1 or HK35_RS06610 or HK35_RS06615.
- 5-adenylyl sulfate(2-) + ATP → ADP + proton + Phosphoadenosine phosphosulfate in the cytoplasm. Adenylyl-Sulfate Kinase (EC 2.7.1.25), encoded by HK35_RS06620.
- ATP + Thymidine → ADP + dTMP + proton in the cytoplasm. Thymidine Kinase (ATP:Thymidine) (EC 2.7.1.145, 2.7.1.21), encoded by WP_002910100.1 or HK35_RS04325 or WP_002915158.1.
- ATP + UMP ⇌ ADP + UDP in the cytoplasm. UMP Kinase (EC 2.7.4.14, 2.7.4.22, 2.7.4.4), encoded by HK35_RS19600 or WP_004151218.1 or WP_002892184.1 or HK35_RS09965 or HK35_RS17385 or WP_002922664.1.
- Cytidine + ITP(3-) → CMP + proton + IDP(3-) in the cytoplasm. ITPcytidine 5-phosphotransferase (EC 2.7.4.14), encoded by WP_002898160.1 or HK35_RS10770 or HK35_RS06380 or WP_004197968.1.
- ATP + IDP(3-) ⇌ ADP + ITP(3-) in the cytoplasm. Nucleoside-Diphosphate Kinase (ATP:IDP) (EC 2.7.4.6), encoded by HK35_RS22470 or WP_004144312.1.

Subsystem: Nucleotide interconversion